One subsystem of Achromobacter xylosoxidans GCA_001566985.1 (cristalzucsd/Achromobacter_xylosoxidans), a genome-scale metabolic model of Achromobacter xylosoxidans: 16 reactions and 18 genes.
The model file names no subsystems; reactions are grouped by the subsystem or pathway that their identifiers have in BiGG, VMH, KEGG or MetaCyc, so a group may be only a fragment of its pathway.

1. Fructose-bisphosphatase, EC 3.1.3.11
   D-Fructose 1,6-bisphosphate + H2O => Phosphate + D-Fructose 6-phosphate  (cytoplasm)
   Genes: G_KXJ67719__46__1

2. Glucose-6-phosphate isomerase, EC 5.3.1.9
   D-Glucose 6-phosphate <=> D-Fructose 6-phosphate  (cytoplasm)
   Genes: G_KXJ66692__46__1 or G_KXJ65768__46__1

3. Glucose-1-phosphate adenylyltransferase, EC 2.7.7.27
   H+ + ATP + D-Glucose 1-phosphate => ADPglucose + Diphosphate  (cytoplasm)

4. Glycogen synthase (ADPGlc), EC 2.4.1.21
   ADPglucose => H+ + ADP + Glycogen  (cytoplasm)

5. Glucose-1-phosphatase, EC 3.1.3.10
   D-Glucose 1-phosphate + H2O => Phosphate + D-Glucose  (cytoplasm)

6. Enolase, EC 4.2.1.11
   D-Glycerate 2-phosphate <=> Phosphoenolpyruvate + H2O  (cytoplasm)
   Genes: G_KXJ67343__46__1

7. Pyruvate kinase, EC 2.7.1.40
   Phosphoenolpyruvate + H+ + ADP => ATP + Pyruvate  (cytoplasm)
   Genes: G_KXJ63413__46__1

8. Phosphoenolpyruvate synthase, EC 2.7.9.2
   ATP + H2O + Pyruvate => Phosphoenolpyruvate + 2 H+ + Phosphate + AMP  (cytoplasm)
   Genes: G_KXJ63809__46__1 or G_KXJ63192__46__1

9. Pyruvate dehydrogenase, EC 1.8.1.4, 1.2.1.51, 1.2.4.1, 2.3.1.12
   NAD+ + Pyruvate + CoA => Acetyl-CoA + NADH + CO2  (cytoplasm)
   Genes: (G_KXJ67370__46__1 or G_KXJ64433__46__1 or G_KXJ64433__46__1) and G_KXJ64434__46__1 and G_KXJ64435__46__1 and G_KXJ63961__46__1

10. Fructose-bisphosphate aldolase, EC 4.1.2.13
   D-Fructose 1,6-bisphosphate <=> Dihydroxyacetone phosphate + Glyceraldehyde 3-phosphate  (cytoplasm)
   Genes: G_KXJ67616__46__1

11. Triose-phosphate isomerase, EC 5.3.1.1
   Dihydroxyacetone phosphate <=> Glyceraldehyde 3-phosphate  (cytoplasm)
   Genes: G_KXJ65014__46__1

12. Glyceraldehyde-3-phosphate dehydrogenase, EC 1.2.1.12, 1.2.1.59
   NAD+ + Glyceraldehyde 3-phosphate + Phosphate <=> 3-Phospho-D-glyceroyl phosphate + H+ + NADH  (cytoplasm)
   Genes: G_KXJ67301__46__1

13. Phosphoglycerate kinase, EC 2.7.2.3
   3-Phospho-D-glycerate + ATP <=> 3-Phospho-D-glyceroyl phosphate + ADP  (cytoplasm)
   Genes: G_KXJ67302__46__1

14. Glucose-1-phosphatase, EC 3.1.3.10
   H2O + D-Glucose 1-phosphate => D-Glucose + Phosphate  (periplasm)

15. Phosphoglycerate mutase, EC 5.4.2.1, 5.4.2.11, 5.4.2.12
   D-Glycerate 2-phosphate <=> 3-Phospho-D-glycerate  (cytoplasm)
   Genes: G_KXJ67073__46__1

16. Glucose-6-phosphate phosphatase, EC 3.1.3.9, 3.1.3.58
   H2O + D-Glucose 6-phosphate => Phosphate + D-Glucose  (cytoplasm)
   Genes: G_KXJ64139__46__1

Subsystem: Glycolysis / Gluconeogenesis